# Cardiolipin Biosynthesis CL(10:0/i-13:0/i-15:0/a-25:0) (SMP0180927, PW182619)

Organism: Homo sapiens
Category: Metabolite Pathway / Metabolic

## Description
Cardiolipin (CL) is an important component of the inner mitochondrial membrane where it constitutes about 20% of the total lipid composition. It is essential for the optimal function of numerous enzymes that are involved in mitochondrial energy metabolism (Wikipedia). Cardiolipin biosynthesis occurs mainly in the mitochondria, but there also exists an alternative synthesis route for CDP-diacylglycerol that takes place in the endoplasmic reticulum. This second route may supplement this pathway. All membrane-localized enzymes are coloured dark green in the image. First, dihydroxyacetone phosphate (or glycerone phosphate) from glycolysis is used by the cytosolic enzyme glycerol-3-phosphate dehydrogenase [NAD(+)] to synthesize sn-glycerol 3-phosphate. Second, the mitochondrial outer membrane enzyme glycerol-3-phosphate acyltransferase esterifies an acyl-group to the sn-1 position of sn-glycerol 3-phosphate to form 1-acyl-sn-glycerol 3-phosphate (lysophosphatidic acid or LPA). Third, the enzyme 1-acyl-sn-glycerol-3-phosphate acyltransferase converts LPA into phosphatidic acid (PA or 1,2-diacyl-sn-glycerol 3-phosphate) by esterifying an acyl-group to the sn-2 position of the glycerol backbone. PA is then transferred to the inner mitochondrial membrane to continue cardiolipin synthesis. Fourth, magnesium-dependent phosphatidate cytidylyltransferase catalyzes the conversion of PA into CDP-diacylglycerol. Fifth, CDP-diacylglycerol--glycerol-3-phosphate 3-phosphatidyltransferase synthesizes phosphatidylglycerophosphate (PGP). Sixth, phosphatidylglycerophosphatase and protein-tyrosine phosphatase dephosphorylates PGP to form phosphatidylglycerol (PG). Last, cardiolipin synthase catalyzes the synthesis of cardiolipin by transferring a phosphatidyl group from a second CDP-diacylglycerol to PG. It requires a divalent metal cation cofactor.

## Reactions among these elements
1. Dihydroxyacetone phosphate + NADH => Glycerol 3-phosphate + NAD; enzyme: Glycerol-3-phosphate dehydrogenase [NAD(+)], cytoplasmic (GPD1)
2. Decanoyl-CoA + Glycerol 3-phosphate => Coenzyme A + LysoPA(10:0/0:0); enzyme: Glycerol-3-phosphate acyltransferase (GPAM), glycerol-3-phosphate acyltransferase
3. LysoPA(10:0/0:0) + Isotridecanoyl-CoA => Coenzyme A + PA(10:0/i-13:0); enzyme: 1-Acyl-sn-glycerol-3-phosphate acyltransferase epsilon

## Proteins
Glycerol-3-phosphate dehydrogenase [NAD(+)], cytoplasmic (GPD1, P21695); 1-Acyl-sn-glycerol-3-phosphate acyltransferase epsilon (AGPAT5, Q9NUQ2); Phosphatidate cytidylyltransferase 2 (CDS2, O95674); CDP-diacylglycerol--glycerol-3-phosphate 3-phosphatidyltransferase, mitochondrial (PGS1, Q32NB8); Phosphatidylglycerophosphatase and protein-tyrosine phosphatase 1 (PTPMT1, Q8WUK0); Cardiolipin synthase (CRLS1, Q9UJA2); Glycerol-3-phosphate acyltransferase

## Genes in the diagram
GPAM

## Metabolites
CDP-DG(i-15:0/a-25:0); Coenzyme A; Cytidine monophosphate; Cytidine triphosphate; Decanoyl-CoA; Dihydroxyacetone phosphate; Glycerol 3-phosphate; Hydrogen Ion; Isotridecanoyl-CoA; LysoPA(10:0/0:0); NAD; NADH; PA(10:0/i-13:0); PG(16:0/16:0); Phosphate; Pyrophosphate; Water

## References
PMID 16678169, PMID 21173190, PMID 22409430, PMID 18238778, PMID 24549054, PMID 7772607, PMID 14702039, PMID 17974005